Exchange/demand reaction in Salmonella enterica subsp enterica serovar Agona str 35 H 08
Subsystem of AGORA2 Salmonella enterica subsp enterica serovar Agona str 35 H 08, a genome-scale metabolic model of Salmonella enterica subsp enterica serovar Agona str 35 H 08, version 2.01. It holds 226 reactions and 110 genes.

1. Demand for ATP, Cytosolic
   ATP + H2O => ADP + H+ + phosphate  (cytosol)

2. DNA replication
   => DNA replication  (cytosol)
   Genes: SA35_RS19135 and unknown gene and SA35_RS12380 and SA35_RS13130 and unknown gene and (WP_006645947.1 or SA35_RS27205) and unknown gene and SA35_RS27525 and SA35_RS26510 and SA35_RS10420 and unknown genes and (SA35_RS16540 or WP_001281271.1) and SA35_RS20120 and SA35_RS22695 and SA35_RS24135 and (SA35_RS26505 or WP_000059093.1) and SA35_RS09250 and unknown genes and (WP_000072046.1 or SA35_RS26520) and SA35_RS09285 and SA35_RS26105

3. Protein biosynthesis
   => Protein biosynthesis  (cytosol)
   Genes: SA35_RS21230 and SA35_RS13800 and SA35_RS11060 and SA35_RS25715 and SA35_RS13810 and unknown gene and SA35_RS28320 and SA35_RS17180 and SA35_RS25725 and SA35_RS27800 and SA35_RS20710 and SA35_RS24500 and SA35_RS07165 and (SA35_RS27705 or WP_001285165.1) and SA35_RS21080 and unknown gene and SA35_RS28310 and SA35_RS27770 and SA35_RS07520 and SA35_RS18735 and SA35_RS21075 and SA35_RS15855 and SA35_RS24495 and SA35_RS27785 and SA35_RS05070 and SA35_RS13140 and SA35_RS27755 and SA35_RS08575 and SA35_RS11590 and SA35_RS27855 and SA35_RS15935 and SA35_RS11065 and SA35_RS17140 and SA35_RS27500 and SA35_RS27860 and SA35_RS07180 and SA35_RS27850 and SA35_RS15660 and SA35_RS27775 and SA35_RS27600 and SA35_RS11080 and SA35_RS21800 and unknown gene and SA35_RS27765 and SA35_RS27810 and SA35_RS27780 and (SA35_RS25145 or SA35_RS28180) and SA35_RS13395 and (SA35_RS12310 or SA35_RS06820) and SA35_RS13795 and SA35_RS27845 and SA35_RS27815 and SA35_RS12640 and SA35_RS11070 and unknown gene and SA35_RS27200 and SA35_RS27840 and (SA35_RS12305 or SA35_RS22700) and SA35_RS27790 and SA35_RS27830 and SA35_RS27820 and SA35_RS27795 and SA35_RS11075 and SA35_RS05535 and SA35_RS27805 and SA35_RS27735 and SA35_RS15655 and SA35_RS27835 and SA35_RS26500 and SA35_RS27865 and SA35_RS21805 and SA35_RS27750 and SA35_RS27385 and SA35_RS27825 and SA35_RS28315 and SA35_RS27745 and SA35_RS15860

4. RNA transcription
   => RNA transcription  (cytosol)
   Genes: SA35_RS05600 and unknown gene and (WP_001120159.1 or SA35_RS27210) and (SA35_RS26495 or WP_000239725.1) and SA35_RS27740 and (WP_001031038.1 or SA35_RS15585) and SA35_RS21400 and unknown gene and SA35_RS27175 and SA35_RS28305 and SA35_RS28300 and unknown gene and SA35_RS07170

Boundary reactions, cytosol, leaves the system: 4-Hydroxy-benzyl alcohol; 5-deoxyribose; 5-Methylthio-D-ribose; S-Adenosyl-4-methylthio-2-oxobutanoate; Hydroquinone; Sodium; Biotin; 5-Deoxyadenosine; [ThiS protein].

Boundary reactions, cytosol, both ways: 4,5-dihydroxy-2,3-pentanedione; Produced biomass; Peptidoglycan polymer (n-1 subunits); 5,6-Dimethylbenzimidazole; Sulfur; Thiocarboxy-[ThiS protein].

Boundary reactions, extracellular space, both ways: (S)-propane-1,2-diol; 1,5-Diaminopentane; 2-Dehydro-3-deoxy-D-gluconate; 2-Demethylmenaquinone 8; (3,4-dihydroxyphenyl)acetate; L-dopa; 3-Hydroxyphenylacetate; 4-Aminobutanoate; 5-Aminosalicylic Acid (Mesalamine); 5-Fluorouracil; 7-Aminoclonazepam; chenodeoxycholate; Acetate; N-Acetyl-5-Aminosalicylic Acid; Acetaldehyde; N-acetyl-D-glucosamine; N-Acetylisoniazid; N-acetylneuraminate; Adenine; Adenosine; Adenosylcobalamin; 2-Oxoglutarate; D-alanine; L-alanine; L-alanyl-L-aspartate; L-alanyl-L-glutamine; L-alanyl-L-glutamate; L-alanylglycine; L-alanyl-L-histidine; L-alanyl-L-leucine; L-alanyl-L-threonine; Allantoin; 7-Amino Nitrozepam; L-arabinose; Arabinotriose; Arbutin; L-arginine; L-aspartate; benzoate; Benzamide; calcium(2+); Cob(I)alamin; Cob(II)alamin; Cadmium; L-cysteinylglycine; Chloramphenicol; Cholate; Citrate; Chloride; Carbon dioxide; Co2+; L-Carnitine; cytosine; crotonobetaine; Cu2+; L-cysteine; Cytidine; Clonazepam; 2-deoxyadenosine; deoxycholic acid; Deoxycytidine; Gemcitabine; 2,2-Difluorodeoxyuridine; glycochenodeoxycholate; Deoxyguanosine; Deoxyinosine; Dimethyl sulfide; Dimethyl sulfoxide; Dopamine; 2-deoxy-D-ribose; Deoxyuridine; Ethanolamine; Ethanol; 5-Fluorocytosine; Fe2+; Fe3+; Ferrichrome; Formate; D-Fructose; L-Fucose 1-phosphate; L-fucose; Fumarate; D-Glucose 6-phosphate; D-Galactose; D-Galactarate; galactitol; D-Galacturonate; D-Glucosamine; gamma-butyrobetaine; glycolaldehyde; glycocholate; D-glucose; D-gluconate; D-glucarate(2-); D-glucuronate; L-glutamine; L-glutamate; Glycine; Glycyl-L-asparagine; Glycyl-L-aspartate; glycine betaine; Glycerol; Glycerol 3-phosphate; Gly-Cys; Glycyl-L-glutamine; Glycyl-L-glutamate; Glycylleucine; Glycyl-L-methionine; Glycylphenylalanine; Glycylproline; Glycyl-L-tyrosine; Guanosine; proton; Water; Hydrogen sulfide; Hexadecanoate (n-C16:0); Hg2+; L-histidine; Hypoxanthine; L-Idonate; L-isoleucine; myo-inositol; Inosine; Isoniazid; potassium; D-lactate; L-lactate; L-leucine; L-lysine; L-malate; Maltose; Maltohexaose; maltotriose; D-Mannose; D-Mannose 6-phosphate; mannotriose (beta-1,4); Melibiose; methanol; D-Methionine; L-methionine; L-methionyl-L-alanine; L-methionine-R-sulfoxide; L-Methionine Sulfoxide; magnesium; Mn2+; D-Mannitol; Menaquinone 8; Sodium; Nitrosochloramphenicol; Ammonium.

Boundary reactions, extracellular space, both ways: nickel; NMN; Nitrite; Nitrate; Nitrazepam, Benzalin, Neozepam; O2; Oxaloacetate; octadecanoate (n-C18:0); Ornithine; oxalate(2-); Lead; p-Cresol; L-phenylalanine; Protoheme; hydrogenphosphate; Pimelate; (R)-Pantothenate; Propionate; Diphosphate; Phenylpropanoate; L-proline; Putrescine; Pyruvate; D-ribose; L-Rhamnose; Salicin; D-glucitol; selenate; selenite; D-serine; L-serine; Siroheme; sulfate; Spermidine; Succinate; Sucrose; Taurine; taurocholate; taurochenodeoxycholate; Taurodeoxycholic acid; Thiamin; L-threonine; Thymidine; trimethylamine; Trimethylamine N-oxide; Trehalose; L-tryptophan; thiosulfate(2-); tetradecanoate (n-C14:0); L-tyrosine; uracil; Uridine; L-valine; Xanthine; xanthosine; aldehydo-D-xylose; Zinc.